One subsystem of EMBL GEMs unicellular cyanobacterium SU3, a genome-scale metabolic model of unicellular cyanobacterium SU3: 3 reactions and 7 genes.
The model file names no subsystems; reactions are grouped by the subsystem or pathway that their identifiers have in BiGG, VMH, KEGG or MetaCyc, so a group may be only a fragment of its pathway.

reaction | equation | compartment | EC | gene rule | PMID
Ferredoxin---NADP+ reductase | H+ + NADP+ + 2 Reduced ferredoxin ⇌ NADPH + 2 Oxidized ferredoxin | cytosol | 1.18.1.2 | WP_087590989.1 and WP_087592490.1 and WP_087592645.1 | -
Mehler reaction | H+ + NADPH + 0.5 O2 → H2O + NADP+ | cytosol | 1.6.3.2 | WP_087592146.1 or WP_087593280.1 | -
Succinate dehydrogenase (periplasm) | Succinate [cytosol] + Plastoquinone [periplasm] → Fumarate [cytosol] + Plastoquinol [periplasm] | several | - | WP_087592525.1 and WP_087592889.1 | -

Genes: WP_087590989.1, WP_087592490.1, WP_087592645.1, WP_087592146.1, WP_087593280.1, WP_087592525.1, WP_087592889.1

Subsystem: Photosynthesis